starch synthesis in an organism or community that the file does not name
Subsystem of Model Exported from COBRA Toolbox (emilpaulitz/PCM), a genome-scale metabolic model of an organism or community that the file does not name. It holds 14 reactions and 8 genes.

1. G1P adenylyltransferase, EC 2.7.7.27
   Adenosine 5-triphosphate + H+, proton + Glucose 1-phosphate + 0.208805 prot_G00172 + 0.227572 prot_G00423 => Diphosphate, Pyrophosphate + ADP-Glucose  (chloroplast)
   Genes: ATTanz_1_1G14420 and ATTanz_1_2G21720

2. starch synthase, EC 2.4.1.21
   H2O, water + ADP-Glucose + 0.08252 prot_G01071 => Adenosine 5-diphosphate + H+, proton + Starch, X+1 glucose units  (chloroplast)
   Genes: ATTanz_1_4G25640

3. G1P adenylyltransferase, EC 2.7.7.27
   Adenosine 5-triphosphate + H+, proton + Glucose 1-phosphate + 0.208805 prot_G00172 + 0.225247 prot_G01350 => Diphosphate, Pyrophosphate + ADP-Glucose  (chloroplast)
   Genes: ATTanz_1_1G14420 and ATTanz_1_5G26760

4. starch synthase, EC 2.4.1.21
   H2O, water + ADP-Glucose + 0.0502819 prot_G01268 => Adenosine 5-diphosphate + H+, proton + Starch, X+1 glucose units  (chloroplast)
   Genes: ATTanz_1_5G30960

5. G1P adenylyltransferase, EC 2.7.7.27
   Adenosine 5-triphosphate + H+, proton + Glucose 1-phosphate + 0.227572 prot_G00423 + 0.220467 prot_G01228 => Diphosphate, Pyrophosphate + ADP-Glucose  (chloroplast)
   Genes: ATTanz_1_2G21720 and ATTanz_1_5G48260

6. starch synthase, EC 2.4.1.21
   ADP-Glucose + 0.08252 prot_G01071 + Starch, X+1 glucose units => Adenosine 5-diphosphate + H+, proton + Starch, X+2 glucose units  (chloroplast)
   Genes: ATTanz_1_4G25640

7. G1P adenylyltransferase, EC 2.7.7.27
   Adenosine 5-triphosphate + H+, proton + Glucose 1-phosphate + 0.220467 prot_G01228 + 0.225247 prot_G01350 => Diphosphate, Pyrophosphate + ADP-Glucose  (chloroplast)
   Genes: ATTanz_1_5G26760 and ATTanz_1_5G48260

8. starch synthase, EC 2.4.1.21
   ADP-Glucose + 0.0502819 prot_G01268 + Starch, X+1 glucose units => Adenosine 5-diphosphate + H+, proton + Starch, X+2 glucose units  (chloroplast)
   Genes: ATTanz_1_5G30960

9. G1P adenylyltransferase, EC 2.7.7.27
   Adenosine 5-triphosphate + H+, proton + Glucose 1-phosphate + 0.208805 prot_G00172 + 0.268301 prot_P55230 => Diphosphate, Pyrophosphate + ADP-Glucose  (chloroplast)
   Genes: ATTanz_1_1G14420 and At1g27680

10. starch synthase, EC 2.4.1.21
   ADP-Glucose + 0.08252 prot_G01071 + Starch, X+2 glucose units => Adenosine 5-diphosphate + H+, proton + Starch, X+3 glucose units  (chloroplast)
   Genes: ATTanz_1_4G25640

11. G1P adenylyltransferase, EC 2.7.7.27
   Adenosine 5-triphosphate + H+, proton + Glucose 1-phosphate + 0.220467 prot_G01228 + 0.268301 prot_P55230 => Diphosphate, Pyrophosphate + ADP-Glucose  (chloroplast)
   Genes: ATTanz_1_5G48260 and At1g27680

12. starch synthase, EC 2.4.1.21
   ADP-Glucose + 0.0502819 prot_G01268 + Starch, X+2 glucose units => Adenosine 5-diphosphate + H+, proton + Starch, X+3 glucose units  (chloroplast)
   Genes: ATTanz_1_5G30960

13. Phosphoglucomutase, EC 5.4.2.2
   beta-D-glucose 6-phosphate + 0.0395889 prot_G01456 => Glucose 1-phosphate  (chloroplast)
   Genes: ATTanz_1_5G51580

14. Phosphoglucomutase (reversible), EC 5.4.2.2
   Glucose 1-phosphate + 0.116714 prot_G01456 => beta-D-glucose 6-phosphate  (chloroplast)
   Genes: ATTanz_1_5G51580

Genes: ATTanz_1_1G14420, ATTanz_1_2G21720, ATTanz_1_5G26760, ATTanz_1_5G48260, At1g27680, ATTanz_1_5G51580, ATTanz_1_4G25640, ATTanz_1_5G30960